AGORA2 Acinetobacter baumannii AB 2008 23 07 01 7: Citric acid cycle
Organism: Acinetobacter baumannii AB 2008 23 07 01 7
19 reactions and 22 genes.

reaction | equation | compartment | EC | gene rule | PMID
SUCD4: succinate dehyrdogenase | FADH2 + Ubiquinone-8 <=> FAD + Ubiquinol-8 | cytosol | 1.3.99.1 | (Acinetobacter_baumannii_AB_2008_23_07_01_7__.RAST.CDS.2689 and Acinetobacter_baumannii_AB_2008_23_07_01_7__.RAST.CDS.2690) or Acinetobacter_baumannii_AB_2008_23_07_01_7__.RAST.CDS.2692 or Acinetobacter_baumannii_AB_2008_23_07_01_7__.RAST.CDS.2691 | -
3CARLPDH: 3-Carboxy-1-hydroxypropyl-ThPP:lipoamide | 3-Carboxy-1-hydroxypropyl-ThPP + lipoamide <=> S-Succinyldihydrolipoamide + Thiamine diphosphate | cytosol | 1.2.4.2 | 1221262.3.1196_13.peg or 1221262.3.1197_12.peg or 1221262.3.1198_11.peg | -
r0163c: 2-oxoglutarate dehydrogenase | 2-Oxoglutarate + H+ + Thiamine diphosphate => 3-Carboxy-1-hydroxypropyl-ThPP + CO2 | cytosol | 1.2.4.2 | 1221262.3.1196_13.peg or 1221262.3.1197_12.peg or 1221262.3.1198_11.peg | -
ACONTa: aconitase (half-reaction A, Citrate hydro-lyase) | Citrate <=> cis-Aconitate + H2O | cytosol | 4.2.1.3 | Acinetobacter_baumannii_AB_2008_23_07_01_7__.RAST.CDS.3384 or (Acinetobacter_baumannii_AB_2008_23_07_01_7__.RAST.CDS.1614 and Acinetobacter_baumannii_AB_2008_23_07_01_7__.RAST.CDS.3384) | -
ACONTb: aconitase (half-reaction B, Isocitrate hydro-lyase) | cis-Aconitate + H2O <=> Isocitrate | cytosol | 4.2.1.3 | Acinetobacter_baumannii_AB_2008_23_07_01_7__.RAST.CDS.3384 or (Acinetobacter_baumannii_AB_2008_23_07_01_7__.RAST.CDS.3384 and Acinetobacter_baumannii_AB_2008_23_07_01_7__.RAST.CDS.1614) | -
ICDHy: Isocitrate Dehydrogenase (NADP) | Isocitrate + NADP+ => 2-Oxoglutarate + CO2 + NADPH | cytosol | 1.1.1.42 | 1221262.3.1848_7.peg or 1221262.3.1850_10.peg or 1221262.3.1850_10.peg | -
ICL: Isocitrate lyase | Isocitrate => glyoxylate + Succinate | cytosol | 4.1.3.1 | 1221262.3.2672_41.peg | -
SUCD1i: succinate dehydrogenase | FAD + Succinate => FADH2 + Fumarate | cytosol | - | - | -
FRD7: fumarate reductase | Fumarate + Ubiquinol-8 => Ubiquinone-8 + Succinate | cytosol | 1.3.99.1 | - | -
SUCDi: succinate dehydrogenase (irreversible) | Ubiquinone-8 + Succinate => Fumarate + Ubiquinol-8 | cytosol | 1.3.5.2 | 1221262.3.1202_33.peg or 1221262.3.1203_29.peg | -
FUM: Fumarase | Fumarate + H2O <=> L-malate | cytosol | 4.2.1.2 | 1221262.3.2569_34.peg or 1221262.3.2802_36.peg | -
MALFADOi: (S)-Malate:FAD oxidoreductase, irreversible | FAD + L-malate => FADH2 + Oxaloacetate | cytosol | - | Acinetobacter_baumannii_AB_2008_23_07_01_7__.RAST.CDS.599 | -
CS: citrate synthase | Acetyl-CoA + H2O + Oxaloacetate => Citrate + CoA + H+ | cytosol | 2.3.3.1, 2.3.3.16, 2.3.3.3 | - | -
OAASr: Oxaloacetate synthase, reversible | Citrate + CoA + H+ <=> Acetyl-CoA + H2O + Oxaloacetate | cytosol | 2.3.3.1, 2.3.3.3, 4.1.3.7 | 1221262.3.1204.peg | -
MDH: Malate Dehydrogenase | L-malate + NAD+ <=> H+ + NADH + Oxaloacetate | cytosol | 1.1.1.299, 1.1.1.37 | 1221262.3.245_38.peg | -
ME1: malic enzyme (NAD) | L-malate + NAD+ => CO2 + NADH + Pyruvate | cytosol | 1.1.1.38 | Acinetobacter_baumannii_AB_2008_23_07_01_7__.RAST.CDS.2081 | -
SUCDimq: succinate dehydrogenase (irreversible) (menaquinone8) | Menaquinone 8 + Succinate => Fumarate + Menaquinol 8 | cytosol | - | 1221262.3.1202_33.peg or 1221262.3.1203_29.peg | -
SUCOAS: succinyl-CoA synthetase (ADP-forming) | ATP + CoA + Succinate <=> ADP + phosphate + Succinyl-CoA | cytosol | 6.2.1.5 | 1221262.3.1194_20.peg or 1221262.3.1195_21.peg | -
r0556ci: succinyl-CoA:enzyme N6-(dihydrolipoyl)lysine S-succinyltransferase, irreversible | dihydrolipoamide + Succinyl-CoA => S-Succinyldihydrolipoamide + CoA | cytosol | - | 1221262.3.1196_13.peg or 1221262.3.1197_12.peg or 1221262.3.1198_11.peg | -